KBase model GCF_000227745.2: Valine, leucine and isoleucine biosynthesis
Organism: Thiocystis violascens DSM 198
8 reactions and 7 genes.
The model file names no subsystems; reactions are grouped by the subsystem or pathway that their identifiers have in BiGG, VMH, KEGG or MetaCyc, so a group may be only a fragment of its pathway.

1. acetyl-CoA:3-methyl-2-oxobutanoate C-acetyltransferase (thioester-hydrolysing, carboxymethyl-forming), EC 2.3.3.13, 4.1.3.12
   H2O + Acetyl-CoA + 3-Methyl-2-oxobutanoate → CoA + H+ + 2-Isopropylmalate  (cytosol)
   Genes: THIVI_RS18250 and THIVI_RS22185

2. 2-Isopropylmalate hydro-lyase, EC 4.2.1.33
   2-Isopropylmalate ⇌ H2O + 2-Isopropylmaleate  (cytosol)
   Genes: THIVI_RS04505 or THIVI_RS04510 or (THIVI_RS04510 and THIVI_RS04505)

3. 3-Isopropylmalate hydro-lyase, EC 4.2.1.33
   3-Isopropylmalate ⇌ H2O + 2-Isopropylmaleate  (cytosol)
   Genes: THIVI_RS04505 or THIVI_RS04510 or (THIVI_RS04510 and THIVI_RS04505)

4. (S)-2-Aceto-2-hydroxybutanoate:NADP+ oxidoreductase (isomerizing), EC 1.1.1.86, 5.4.99.3
   2-Aceto-2-hydroxybutanoate ⇌ (R)-3-Hydroxy-3-methyl-2-oxopentanoate  (cytosol)
   Genes: THIVI_RS04850

5. (R)-2,3-Dihydroxy-3-methylpentanoate:NADP+ oxidoreductase (isomerizing), EC 1.1.1.86
   NADP + 2,3-Dihydroxy-3-methylvalerate ⇌ NADPH + H+ + (R)-3-Hydroxy-3-methyl-2-oxopentanoate  (cytosol)
   Genes: THIVI_RS04850

6. 3-Isopropylmalate:NAD+ oxidoreductase, EC 1.1.1.85
   NAD + 3-Isopropylmalate ⇌ NADH + H+ + 2-isopropyl-3-oxosuccinate  (cytosol)
   Genes: THIVI_RS04500

7. (R)-2,3-Dihydroxy-3-methylpentanoate hydro-lyase, EC 4.2.1.9
   2,3-Dihydroxy-3-methylvalerate → H2O + 3MOP  (cytosol)
   Genes: THIVI_RS09225

8. (R)-2,3-Dihydroxy-3-methylbutanoate:NADP+ oxidoreductase (isomerizing), EC 1.1.1.86
   NADP + 2,3-Dihydroxy-isovalerate ⇌ NADPH + H+ + 2-Oxo-3-hydroxyisovalerate  (cytosol)
   Genes: THIVI_RS04850

Genes: THIVI_RS18250, THIVI_RS22185, THIVI_RS04850, THIVI_RS04505, THIVI_RS04510, THIVI_RS04500, THIVI_RS09225